333849.47 (emmamglass/PATHGENN): Lysine biosynthesis
Organism: Enterococcus faecium DO
11 reactions and 17 genes.
The model file names no subsystems; reactions are grouped by the subsystem or pathway that their identifiers have in BiGG, VMH, KEGG or MetaCyc, so a group may be only a fragment of its pathway.
Gene identifiers with a prefix, such as efc:EFAU004_00474, appear to be sequence matches in KEGG and can belong to other species.

reaction | equation | compartment | EC | gene rule | PMID
rxn03086_c: Acetyl-L,L-diaminopimelate aminotransferase | N-acetyl-LL-2,6-diaminopimelate + 2-Oxoglutarate <=> L-2-Acetamido-6-oxopimelate + L-Glutamate | cytosol | 2.6.1.- | efc:EFAU004_00474 | -
rxn17384_c: 2-Aminoadipic Aminotransferase | L-2-Aminoadipate + 2-Oxoglutarate <=> 2-Oxoadipate + L-Glutamate | cytosol | 2.6.1.39 | dml:Dmul_28110 or aoe:Clos_1183 or cazo:G3A45_01270 | -
rxn03030_c: Acetyl-CoA:L-2,3,4,5-tetrahydrodipicolinate N2-acetyltransferase | tetrahydrodipicolinate + H2O + Acetyl-CoA <=> L-2-Acetamido-6-oxopimelate + CoA | cytosol | 2.3.1.89 | efc:EFAU004_00470 | -
rxn01973_c: N-Succinyl-LL-2,6-diaminoheptanedioate amidohydrolase | N-Succinyl-L-2,6-diaminopimelate + H2O <=> Succinate + LL-2,6-Diaminopimelate | cytosol | 3.5.1.18 | efc:EFAU004_02072 or stc:str1127 or lacy:A4V08_35160 or efc:EFAU004_01214 | -
rxn27789_c: DAPE | LL-2,6-Diaminopimelate <=> meso-2,6-Diaminopimelate | cytosol | 5.1.1.7 | efu:HMPREF0351_10477 | -
rxn27788_c: DAP-decarboxylase | meso-2,6-Diaminopimelate + H+ => CO2 + L-Lysine | cytosol | 4.1.1.20 | efc:EFAU004_00466 or caer:CSV91_01285 or odi:ODI_R2449 | -
rxn02011_c: Udp-N-Acetylmuramoyl-L-Alanyl-D-Glutamate:(L)-Meso-2,6-Diaminoheptanedioate Gamma-Ligase (Adp-Forming) | ATP + meso-2,6-Diaminopimelate + UDP-N-acetylmuramoyl-L-alanyl-D-glutamate => UDP-N-acetylmuramoyl-L-alanyl-D-gamma-glutamyl-meso-2-6-diaminopimelate + ADP + Phosphate + H+ | cytosol | 6.3.2.13 | - | -
rxn13914_c: UDP-N-acetylmuramoyl-L-alanyl-D-glutamyl-meso-2,6-diaminopimeloyl-D-alanyl-D-alanine synthetase | UDP-N-acetylmuramoyl-L-alanyl-D-gamma-glutamyl-meso-2-6-diaminopimelate + ATP + Ala-Ala <=> ADP + Phosphate + H+ + UDP-N-acetylmuramoyl-L-alanyl-D-glutamyl-6-carboxy-L-lysyl-D-alanyl- D-alanine | cytosol | 6.3.2.10, 6.3.2.15 | slac:SKTS_14590 or efu:HMPREF0351_10179 | -
rxn01972_c: N6-Acetyl-LL-2,6-diaminoheptanedioate amidohydrolase | N-acetyl-LL-2,6-diaminopimelate + H2O <=> LL-2,6-Diaminopimelate + Acetate | cytosol | 3.5.1.47 | mpg:Theba_1365 | -
rxn27816_c: (S)-2,3,4,5-tetrahydropyridine-2,6-dicarboxylate:NAD(P)+ oxidoreductase | NAD + tetrahydrodipicolinate <=> Dihydrodipicolinate + NADH + H+ | cytosol | 1.3.1.26 | efc:EFAU004_00469 | -
rxn27815_c: (S)-2,3,4,5-tetrahydropyridine-2,6-dicarboxylate:NAD(P)+ oxidoreductase | NADP + tetrahydrodipicolinate <=> NADPH + H+ + Dihydrodipicolinate | cytosol | 1.3.1.26 | efc:EFAU004_00469 | -